Carbon fixation in photosynthetic organisms in Solibacter usitatus (strain Ellin6076)
Subsystem of Path2Models BMID000000140853, a genome-scale metabolic model of Solibacter usitatus (strain Ellin6076). It holds 21 reactions and 48 genes.
The model assigns no subsystems; reactions are grouped by the KEGG pathway of their KEGG reaction, so a group may be only a fragment of its pathway. Arrows are two-way because the pipeline did not curate directions.

1. D-fructose-1,6-bisphosphate D-glyceraldehyde-3-phosphate-lyase (glycerone-phosphate-forming), EC 4.1.2.13
   D-fructofuranose 1,6-bisphosphate(4-) <-> D-glyceraldehyde 3-phosphate + glycerone phosphate  (intracellular)
   Genes: Acid_3936 or MetaCyc_GHSK_3969_MONOMER

2. D-glyceraldehyde-3-phosphate:NAD+ oxidoreductase (phosphorylating), EC 1.2.1.12, 1.2.1.13, 1.2.1.59
   H(+) + NADH(2-) + 3-phosphonato-D-glyceroyl phosphate(4-) <-> D-glyceraldehyde 3-phosphate + NAD(+) + phosphate  (intracellular)
   Genes: Acid_7375 or MetaCyc_GHSK_7426_MONOMER

3. D-glyceraldehyde-3-phosphate aldose-ketose-isomerase, EC 5.3.1.1
   glycerone phosphate <-> D-glyceraldehyde 3-phosphate  (intracellular)
   Genes: Acid_6502 or MetaCyc_GHSK_6551_MONOMER

4. Sedoheptulose-7-phosphate:D-glyceraldehyde-3-phosphate glycolaldehyde transferase, EC 2.2.1.1
   sedoheptulose 7-phosphate(2-) + D-glyceraldehyde 3-phosphate <-> D-xylulose 5-phosphate(2-) + D-ribose 5-phosphate  (intracellular)
   Genes: Acid_0656 or Acid_0657 or Acid_2452 or Acid_2453 or Acid_3864 or MetaCyc_GHSK_2478_MONOMER or MetaCyc_GHSK_2479_MONOMER or MetaCyc_GHSK_3897_MONOMER

5. D-ribose-5-phosphate aldose-ketose-isomerase, EC 5.3.1.20, 5.3.1.6
   D-ribulose 5-phosphate(2-) <-> D-ribose 5-phosphate  (intracellular)
   Genes: Acid_2204 or Acid_7018 or MetaCyc_GHSK_2229_MONOMER or MetaCyc_GHSK_7069_MONOMER

6. D-Ribulose-5-phosphate 3-epimerase, EC 5.1.3.1
   D-xylulose 5-phosphate(2-) <-> D-ribulose 5-phosphate(2-)  (intracellular)
   Genes: Acid_3191 or MetaCyc_GHSK_3220_MONOMER

7. D-Fructose 6-phosphate:D-glyceraldehyde-3-phosphate glycolaldehyde transferase, EC 2.2.1.1
   D-xylulose 5-phosphate(2-) + D-erythrose 4-phosphate(2-) <-> D-glyceraldehyde 3-phosphate + beta-D-fructofuranose 6-phosphate(2-)  (intracellular)
   Genes: Acid_0656 or Acid_0657 or Acid_2452 or Acid_2453 or Acid_3864 or MetaCyc_GHSK_2478_MONOMER or MetaCyc_GHSK_2479_MONOMER or MetaCyc_GHSK_3897_MONOMER

8. D-glyceraldehyde-3-phosphate:NADP+ oxidoreductase (phosphorylating), EC 1.2.1.13, 1.2.1.59
   H(+) + 3-phosphonato-D-glyceroyl phosphate(4-) + NADPH <-> NADP(+) + D-glyceraldehyde 3-phosphate + phosphate  (intracellular)
   Genes: Acid_7375

9. (S)-Malate:NADP+ oxidoreductase(oxaloacetate-decarboxylating), EC 1.1.1.38, 1.1.1.39, 1.1.1.40, 4.1.1.3
   CO(2) + pyruvate + NADPH <-> NADP(+) + (S)-malate  (intracellular)
   Genes: Acid_4539 or MetaCyc_GHSK_4575_MONOMER

10. (S)-malate:NAD+ oxidoreductase, EC 1.1.1.299, 1.1.1.37, 1.1.1.38
   H(+) + NADH(2-) + oxaloacetate <-> NAD(+) + (S)-malate  (intracellular)
   Genes: Acid_1549 or MetaCyc_GHSK_1564_MONOMER or MetaCyc_GHSK_4742_MONOMER

11. (S)-malate:NAD+ oxidoreductase (decarboxylating), EC 1.1.1.38, 1.1.1.39, 1.1.1.40, 4.1.1.3
   NAD(+) + (S)-malate <-> NADH(2-) + CO(2) + pyruvate  (intracellular)
   Genes: Acid_2954 or Acid_4539 or MetaCyc_GHSK_2984_MONOMER

12. ATP:oxaloacetate carboxy-lyase (transphosphorylating;phosphoenolpyruvate-forming), EC 4.1.1.49
   CO(2) + ADP + phosphoenolpyruvate <-> ATP + oxaloacetate  (intracellular)
   Genes: Acid_1079 or Acid_3468 or MetaCyc_GHSK_1090_MONOMER or MetaCyc_GHSK_3499_MONOMER

13. L-Aspartate:2-oxoglutarate aminotransferase, EC 2.6.1.1
   oxaloacetate + L-glutamate <-> 2-oxoglutarate + L-aspartate(1-)  (intracellular)
   Genes: Acid_0058 or Acid_7274 or MetaCyc_GHSK_59_MONOMER or MetaCyc_GHSK_2259_MONOMER or MetaCyc_GHSK_1681_MONOMER or MetaCyc_GHSK_7325_MONOMER

14. L-Alanine:2-oxoglutarate aminotransferase, EC 2.6.1.2
   pyruvate + L-glutamate <-> 2-oxoglutarate + L-alanine zwitterion  (intracellular)
   Genes: Acid_5309 or Acid_5426 or Acid_0058 or Acid_7274

15. phosphate:oxaloacetate carboxy-lyase (adding phosphate;phosphoenolpyruvate-forming), EC 4.1.1.31
   H(+) + oxaloacetate + phosphate <-> CO(2) + H2O + phosphoenolpyruvate  (intracellular)
   Genes: Acid_1079 or Acid_3468

16. ATP:pyruvate,phosphate phosphotransferase, EC 2.7.9.1
   pyruvate + ATP + phosphate <-> H(+) + diphosphate(3-) + AMP + phosphoenolpyruvate  (intracellular)
   Genes: Acid_7204 or MetaCyc_GHSK_7255_MONOMER

17. (S)-malate:NADP+ oxidoreductase, EC 1.1.1.299, 1.1.1.82
   H(+) + oxaloacetate + NADPH <-> NADP(+) + (S)-malate  (intracellular)
   Genes: Acid_1549

18. D-Fructose-1,6-bisphosphate 1-phosphohydrolase, EC 3.1.3.11
   H2O + D-fructofuranose 1,6-bisphosphate(4-) <-> beta-D-fructofuranose 6-phosphate(2-) + phosphate  (intracellular)
   Genes: Acid_7175 or Acid_4739 or MetaCyc_GHSK_7226_MONOMER

19. D-fructose-6-phosphate D-erythrose-4-phosphate-lyase (adding phosphate; acetyl-phosphate-forming), EC 4.1.2.22, 4.1.2.9
   H2O + D-erythrose 4-phosphate(2-) + acetyl phosphate(2-) <-> beta-D-fructofuranose 6-phosphate(2-) + phosphate  (intracellular)
   Genes: Acid_4925 or MetaCyc_GHSK_4964_MONOMER

20. Sedoheptulose 1,7-bisphosphate D-glyceraldehyde-3-phosphate-lyase, EC 4.1.2.-, 4.1.2.13
   D-erythrose 4-phosphate(2-) + glycerone phosphate <-> sedoheptulose 1,7-bisphosphate(4-)  (intracellular)
   Genes: Acid_3936

21. ATP:3-phospho-D-glycerate 1-phosphotransferase, EC 2.7.2.3
   3-phosphonato-D-glyceroyl phosphate(4-) + ADP <-> 3-phospho-D-glycerate + ATP  (intracellular)
   Genes: Acid_4421 or MetaCyc_GHSK_4457_MONOMER